Metabolic pathways - Yersinia ruckeri YRB (part 4 of 8)
KEGG pathway yru01100
Organism: Yersinia ruckeri YRB (Prokaryotes > Bacteria > Enterobacteria > Yersinia)
Projected from a reference pathway through KEGG orthologs, so not all of it need apply to this organism.

Pantothenate biosynthesis, valine/L-aspartate => pantothenate (module M00119, complete in this genome):
(4) New starting compound: L-Aspartate <=> beta-Alanine. L-Aspartate <=> beta-Alanine + CO2 (R00489, EC 4.1.1.11, 4.1.1.15). Catalysed by aspartate 1-decarboxylase: panD (BD65_2596); glutamate decarboxylase: BD65_622.
(5) (R)-Pantoate + beta-Alanine <=> Pantothenate. ATP + (R)-Pantoate + beta-Alanine <=> AMP + Diphosphate + Pantothenate (R02473, EC 6.3.2.1). Catalysed by pantoate--beta-alanine ligase: panC (BD65_2597).

Coenzyme A biosynthesis, pantothenate => CoA (module M00120, complete in this genome):
(1) Pantothenate <=> D-4'-Phosphopantothenate. ATP + Pantothenate <=> ADP + D-4'-Phosphopantothenate (R03018, EC 2.7.1.33). Catalysed by type I pantothenate kinase: coaA (BD65_1664).
(2) D-4'-Phosphopantothenate <=> (R)-4'-Phosphopantothenoyl-L-cysteine. CTP + D-4'-Phosphopantothenate + L-Cysteine <=> CMP + Diphosphate + (R)-4'-Phosphopantothenoyl-L-cysteine (R04231, EC 6.3.2.5). Catalysed by phosphopantothenoylcysteine decarboxylase / phosphopantothenate---cysteine ligase: coaBC (BD65_1923).
(3) (R)-4'-Phosphopantothenoyl-L-cysteine <=> Pantetheine 4'-phosphate. (R)-4'-Phosphopantothenoyl-L-cysteine <=> Pantetheine 4'-phosphate + CO2 (R03269, EC 4.1.1.36). Catalysed by phosphopantothenoylcysteine decarboxylase / phosphopantothenate---cysteine ligase: coaBC.
(4) Pantetheine 4'-phosphate <=> Dephospho-CoA. ATP + Pantetheine 4'-phosphate <=> Diphosphate + Dephospho-CoA (R03035, EC 2.7.7.3). Catalysed by pantetheine-phosphate adenylyltransferase: coaD (BD65_1918).
(5) Dephospho-CoA <=> CoA. ATP + Dephospho-CoA <=> ADP + CoA (R00130, EC 2.7.1.24). Catalysed by dephospho-CoA kinase: coaE (BD65_2569).

Biotin biosynthesis, pimeloyl-ACP/CoA => biotin (module M00123, complete in this genome):
(1) Pimeloyl-[acyl-carrier protein] <=> 8-Amino-7-oxononanoate. Pimeloyl-[acyl-carrier protein] + L-Alanine <=> 8-Amino-7-oxononanoate + Acyl-carrier protein + CO2 (R10124, EC 2.3.1.47). Catalysed by 8-amino-7-oxononanoate synthase: bioF (BD65_3071).
(2) New starting compound: Pimeloyl-CoA <=> 8-Amino-7-oxononanoate. Pimeloyl-CoA + L-Alanine <=> 8-Amino-7-oxononanoate + CoA + CO2 (R03210, EC 2.3.1.47). Catalysed by 8-amino-7-oxononanoate synthase: bioF.
(3) 8-Amino-7-oxononanoate <=> 7,8-Diaminononanoate. S-Adenosyl-L-methionine + 8-Amino-7-oxononanoate <=> S-Adenosyl-4-methylthio-2-oxobutanoate + 7,8-Diaminononanoate (R03231, EC 2.6.1.62). Catalysed by adenosylmethionine---8-amino-7-oxononanoate aminotransferase: bioA (BD65_3069).
(4) 7,8-Diaminononanoate <=> Dethiobiotin. ATP + 7,8-Diaminononanoate + CO2 <=> ADP + Orthophosphate + Dethiobiotin (R03182, EC 6.3.3.3). Catalysed by dethiobiotin synthetase: bioD (BD65_3073), bioD (BD65_334).
(5) Dethiobiotin <=> Biotin. Dethiobiotin + Sulfur donor + 2 S-Adenosyl-L-methionine + 2 e- + 2 H+ <=> Biotin + 2 L-Methionine + 2 5'-Deoxyadenosine (R01078, EC 2.8.1.6). Catalysed by biotin synthase: bioB (BD65_3070).

Galacturonate degradation, bacteria, galacturonate => pyruvate + glyceraldehyde-3P (module M00631, complete in this genome):
(1) D-Galacturonate <=> D-Tagaturonate (R01983, EC 5.3.1.12). Catalysed by glucuronate isomerase: BD65_1467.
(2) D-Tagaturonate <=> D-Altronate. D-Altronate + NAD+ <=> D-Tagaturonate + NADH + H+ (R02555, EC 1.1.1.58). Catalysed by tagaturonate reductase: BD65_1466.
(3) D-Altronate <=> 2-Dehydro-3-deoxy-D-gluconate. D-Altronate <=> 2-Dehydro-3-deoxy-D-gluconate + H2O (R01540, EC 4.2.1.7). Catalysed by altronate hydrolase: BD65_1465.
(4) 2-Dehydro-3-deoxy-D-gluconate <=> 2-Dehydro-3-deoxy-6-phospho-D-gluconate. Reaction R01541 (BD65_2091), as in step 4 of module M00061.
(5) 2-Dehydro-3-deoxy-6-phospho-D-gluconate <=> Pyruvate + D-Glyceraldehyde 3-phosphate. Reaction R05605 (eda), as in step 5 of module M00061.

Arginine succinyltransferase pathway, arginine => glutamate (module M00879, complete in this genome):
(1) L-Arginine <=> N2-Succinyl-L-arginine. Succinyl-CoA + L-Arginine <=> CoA + N2-Succinyl-L-arginine (R00832, EC 2.3.1.109). Catalysed by arginine N-succinyltransferase: astA (BD65_122).
(2) N2-Succinyl-L-arginine <=> N2-Succinyl-L-ornithine. N2-Succinyl-L-arginine + 2 H2O <=> N2-Succinyl-L-ornithine + CO2 + 2 Ammonia (R04189, EC 3.5.3.23). Catalysed by succinylarginine dihydrolase: astB (BD65_124).
(3) N2-Succinyl-L-ornithine <=> N-Succinyl-L-glutamate 5-semialdehyde. N2-Succinyl-L-ornithine + 2-Oxoglutarate <=> N-Succinyl-L-glutamate 5-semialdehyde + L-Glutamate (R04217, EC 2.6.1.81). Catalysed by succinylornithine aminotransferase: astC (BD65_121).
(4) N-Succinyl-L-glutamate 5-semialdehyde <=> N-Succinyl-L-glutamate. N-Succinyl-L-glutamate 5-semialdehyde + NAD+ + H2O <=> N-Succinyl-L-glutamate + NADH + H+ (R05049, EC 1.2.1.71). Catalysed by succinylglutamic semialdehyde dehydrogenase: astD (BD65_123).
(5) N-Succinyl-L-glutamate <=> L-Glutamate. N-Succinyl-L-glutamate + H2O <=> L-Glutamate + Succinate (R00411, EC 3.5.1.96). Catalysed by succinylglutamate desuccinylase: astE (BD65_125).

Molybdenum cofactor biosynthesis, GTP => molybdenum cofactor (module M00880, complete in this genome):
(1) GTP <=> (8S)-3',8-Cyclo-7,8-dihydroguanosine 5'-triphosphate. GTP + S-Adenosyl-L-methionine + Reduced acceptor <=> (8S)-3',8-Cyclo-7,8-dihydroguanosine 5'-triphosphate + 5'-Deoxyadenosine + L-Methionine + Acceptor (R09394, EC 4.1.99.22). Catalysed by GTP 3',8-cyclase: moaA (BD65_3083).
(2) (8S)-3',8-Cyclo-7,8-dihydroguanosine 5'-triphosphate <=> Precursor Z. (8S)-3',8-Cyclo-7,8-dihydroguanosine 5'-triphosphate + H2O <=> Precursor Z + Diphosphate (R11372, EC 4.6.1.17). Catalysed by cyclic pyranopterin monophosphate synthase: moaC (BD65_3084).
(3) Precursor Z <=> Molybdopterin. Precursor Z + 2 Thiocarboxy-[sulfur-carrier protein] <=> Molybdopterin + 2 Sulfur-carrier protein (R09395, EC 2.8.1.12). Catalysed by molybdopterin synthase catalytic subunit: moaE (BD65_3086).
(4) Molybdopterin <=> Adenylated molybdopterin. ATP + Molybdopterin <=> Diphosphate + Adenylated molybdopterin (R09726, EC 2.7.7.75). Catalysed by molybdopterin adenylyltransferase: mog (BD65_2497).
(5) Adenylated molybdopterin <=> Molybdoenzyme molybdenum cofactor. Adenylated molybdopterin + Molybdate <=> Molybdoenzyme molybdenum cofactor + AMP + H2O (R09735, EC 2.10.1.1). Catalysed by molybdopterin molybdotransferase: BD65_3133.

Adenine ribonucleotide biosynthesis, IMP => ADP,ATP (module M00049, complete in this genome):
(1) IMP <=> N6-(1,2-Dicarboxyethyl)-AMP. GTP + IMP + L-Aspartate <=> GDP + Orthophosphate + N6-(1,2-Dicarboxyethyl)-AMP (R01135, EC 6.3.4.4). Catalysed by adenylosuccinate synthase: purA (BD65_2299).
(2) N6-(1,2-Dicarboxyethyl)-AMP <=> AMP. N6-(1,2-Dicarboxyethyl)-AMP <=> Fumarate + AMP (R01083, EC 4.3.2.2). Catalysed by adenylosuccinate lyase: purB.
(3) AMP <=> ADP. ATP + AMP <=> 2 ADP (R00127, EC 2.7.4.3). Catalysed by adenylate kinase: adk (BD65_2872).
(4) ADP <=> ATP. ATP + NDP <=> ADP + Nucleoside triphosphate (R00331, EC 2.7.4.6). Catalysed by nucleoside-diphosphate kinase: ndk.

CMP-KDO biosynthesis, ribulose-5P => CMP-KDO (module M00063, complete in this genome):
(1) D-Ribulose 5-phosphate <=> D-Arabinose 5-phosphate. D-Arabinose 5-phosphate <=> D-Ribulose 5-phosphate (R01530, EC 5.3.1.13). Catalysed by arabinose-5-phosphate isomerase: BD65_1510.
(2) D-Arabinose 5-phosphate <=> 3-Deoxy-D-manno-octulosonate 8-phosphate. 3-Deoxy-D-manno-octulosonate 8-phosphate + Orthophosphate <=> Phosphoenolpyruvate + D-Arabinose 5-phosphate + H2O (R03254, EC 2.5.1.55). Catalysed by 2-dehydro-3-deoxyphosphooctonate aldolase (KDO 8-P synthase): kdsA (BD65_151).
(3) 3-Deoxy-D-manno-octulosonate 8-phosphate <=> 3-Deoxy-D-manno-octulosonate. 3-Deoxy-D-manno-octulosonate 8-phosphate + H2O <=> 3-Deoxy-D-manno-octulosonate + Orthophosphate (R03350, EC 3.1.3.45). Catalysed by 3-deoxy-D-manno-octulosonate 8-phosphate phosphatase (KDO 8-P phosphatase): kdsC (BD65_1511).
(4) 3-Deoxy-D-manno-octulosonate <=> CMP-3-deoxy-D-manno-octulosonate. CTP + 3-Deoxy-D-manno-octulosonate <=> Diphosphate + CMP-3-deoxy-D-manno-octulosonate (R03351, EC 2.7.7.38). Catalysed by 3-deoxy-manno-octulosonate cytidylyltransferase (CMP-KDO synthetase): kdsB (BD65_3253).

C1-unit interconversion, prokaryotes (module M00140, complete in this genome):
(1) Tetrahydrofolate <=> 5,10-Methylenetetrahydrofolate. 5,10-Methylenetetrahydrofolate + Glycine + H2O <=> Tetrahydrofolate + L-Serine (R00945, EC 2.1.2.1). Catalysed by glycine hydroxymethyltransferase: BD65_1056.
(2) 5,10-Methylenetetrahydrofolate <=> 5,10-Methenyltetrahydrofolate. 5,10-Methylenetetrahydrofolate + NADP+ <=> 5,10-Methenyltetrahydrofolate + NADPH (R01220, EC 1.5.1.5). Catalysed by methylenetetrahydrofolate dehydrogenase (NADP+) / methenyltetrahydrofolate cyclohydrolase: BD65_2919.
(3) 5,10-Methenyltetrahydrofolate <=> 10-Formyltetrahydrofolate. 5,10-Methenyltetrahydrofolate + H2O <=> 10-Formyltetrahydrofolate + H+ (R01655, EC 3.5.4.9). Catalysed by methylenetetrahydrofolate dehydrogenase (NADP+) / methenyltetrahydrofolate cyclohydrolase: BD65_2919.
(4) 10-Formyltetrahydrofolate <=> Tetrahydrofolate. Tetrahydrofolate + Formate + ATP <=> ADP + Orthophosphate + 10-Formyltetrahydrofolate (R00943, EC 6.3.4.3). Catalysed by formate--tetrahydrofolate ligase: BD65_323.

Assimilatory sulfate reduction, sulfate => H2S (module M00176, complete in this genome):
(1) Sulfate <=> Adenylyl sulfate. ATP + Sulfate <=> Diphosphate + Adenylyl sulfate (R00529, EC 2.7.7.4). Catalysed by sulfate adenylyltransferase subunit 1: cysN (BD65_2631); sulfate adenylyltransferase subunit 2: cysD (BD65_2630).
(2) Adenylyl sulfate <=> 3'-Phosphoadenylyl sulfate. ATP + Adenylyl sulfate <=> ADP + 3'-Phosphoadenylyl sulfate (R00509, EC 2.7.1.25). Catalysed by adenylylsulfate kinase: cysC (BD65_2632).
(3) 3'-Phosphoadenylyl sulfate <=> Sulfite. Thioredoxin + 3'-Phosphoadenylyl sulfate <=> Thioredoxin disulfide + Sulfite + Adenosine 3',5'-bisphosphate (R02021, EC 1.8.4.8). Catalysed by phosphoadenosine phosphosulfate reductase: cysH (BD65_2625).
(4) Sulfite <=> Hydrogen sulfide. Hydrogen sulfide + 3 NADP+ + 3 H2O <=> Sulfite + 3 NADPH + 3 H+ (R00858, EC 1.8.1.2). Catalysed by sulfite reductase (NADPH) flavoprotein alpha-component: BD65_2623; sulfite reductase (NADPH) hemoprotein beta-component: cysI (BD65_2624).

Glycine cleavage system (module M00621, complete in this genome):
(1) Glycine + Lipoylprotein <=> [Protein]-S8-aminomethyldihydrolipoyllysine + CO2 (R03425, EC 1.4.4.2). Catalysed by glycine cleavage system P protein (glycine dehydrogenase): gcvP (BD65_1275).
(2) [Protein]-S8-aminomethyldihydrolipoyllysine + Tetrahydrofolate <=> Dihydrolipoylprotein + 5,10-Methylenetetrahydrofolate + Ammonia (R04125, EC 2.1.2.10). Catalysed by glycine cleavage system T protein (aminomethyltransferase): gcvT (BD65_1277).
(3) Dihydrolipoylprotein <=> Lipoylprotein. Dihydrolipoylprotein + NAD+ <=> Lipoylprotein + NADH + H+ (R03815, EC 1.8.1.4). Catalysed by dihydrolipoyl dehydrogenase: BD65_1813, lpdA.
(4) From the substrate of step 2: Glycine + Tetrahydrofolate <=> Ammonia + 5,10-Methylenetetrahydrofolate. Glycine + Tetrahydrofolate + NAD+ <=> 5,10-Methylenetetrahydrofolate + Ammonia + CO2 + NADH + H+ (R01221, EC 1.4.1.27). Catalysed by glycine cleavage system P protein (glycine dehydrogenase): gcvP; dihydrolipoyl dehydrogenase: BD65_1813, lpdA; glycine cleavage system T protein (aminomethyltransferase): gcvT; glycine cleavage system H protein: gcvH (BD65_1276).

Galactose degradation, Leloir pathway, galactose => alpha-D-glucose-1P (module M00632, complete in this genome):
(1) D-Galactose <=> alpha-D-Galactose (R10619, EC 5.1.3.3). Catalysed by aldose 1-epimerase: galM (BD65_3057).
(2) alpha-D-Galactose <=> alpha-D-Galactose 1-phosphate. ATP + alpha-D-Galactose <=> ADP + alpha-D-Galactose 1-phosphate (R01092, EC 2.7.1.6). Catalysed by galactokinase: galK (BD65_3058).
(3) alpha-D-Galactose 1-phosphate + UDP-glucose <=> UDP-alpha-D-galactose + D-Glucose 1-phosphate. UDP-glucose + alpha-D-Galactose 1-phosphate <=> D-Glucose 1-phosphate + UDP-alpha-D-galactose (R00955, EC 2.7.7.12). Catalysed by UDPglucose--hexose-1-phosphate uridylyltransferase: galT (BD65_3059).
(4) UDP-alpha-D-galactose <=> UDP-glucose. UDP-glucose <=> UDP-alpha-D-galactose (R00291, EC 5.1.3.2). Catalysed by UDP-glucose 4-epimerase: galE (BD65_3060).

Leucine biosynthesis, 2-oxoisovalerate => 2-oxoisocaproate (module M00432, complete in this genome):
(1) 3-Methyl-2-oxobutanoic acid + Acetyl-CoA <=> alpha-Isopropylmalate. alpha-Isopropylmalate + CoA <=> Acetyl-CoA + 3-Methyl-2-oxobutanoic acid + H2O (R01213, EC 2.3.3.13). Catalysed by 2-isopropylmalate synthase: leuA (BD65_2540).
(2) alpha-Isopropylmalate => (2R,3S)-3-Isopropylmalate. alpha-Isopropylmalate <=> 2-Isopropylmaleate + H2O (R03968, EC 4.2.1.33). Catalysed by 3-isopropylmalate/(R)-2-methylmalate dehydratase large subunit: leuC (BD65_2538); 3-isopropylmalate/(R)-2-methylmalate dehydratase small subunit: leuD (BD65_2537). Then: (2R,3S)-3-Isopropylmalate <=> 2-Isopropylmaleate + H2O (R04001, EC 4.2.1.33). Catalysed by 3-isopropylmalate/(R)-2-methylmalate dehydratase large subunit: leuC; 3-isopropylmalate/(R)-2-methylmalate dehydratase small subunit: leuD.
(3) (2R,3S)-3-Isopropylmalate <=> 4-Methyl-2-oxopentanoate. (2R,3S)-3-Isopropylmalate + NAD+ <=> (2S)-2-Isopropyl-3-oxosuccinate + NADH + H+ (R04426, EC 1.1.1.85). Catalysed by 3-isopropylmalate dehydrogenase: leuB (BD65_2539). Then: 4-Methyl-2-oxopentanoate + CO2 <=> (2S)-2-Isopropyl-3-oxosuccinate (R01652). Non-enzymatic.

Fatty acid biosynthesis, initiation (module M00082, complete in this genome):
(1) Acetyl-CoA <=> Malonyl-CoA. ATP + Acetyl-CoA + HCO3- <=> ADP + Orthophosphate + Malonyl-CoA (R00742, EC 6.4.1.2). Catalysed by acetyl-CoA carboxylase, biotin carboxylase subunit: accC (BD65_1555); acetyl-CoA carboxylase carboxyl transferase subunit alpha: accA (BD65_1179); acetyl-CoA carboxylase carboxyl transferase subunit beta: accD (BD65_875); acetyl-CoA carboxylase biotin carboxyl carrier protein: accB (BD65_1554).
(2) Malonyl-CoA <=> Malonyl-[acyl-carrier protein]. Malonyl-CoA + Acyl-carrier protein <=> CoA + Malonyl-[acyl-carrier protein] (R01626, EC 2.3.1.39). Catalysed by [acyl-carrier-protein] S-malonyltransferase: fabD (BD65_56).
(3) From the substrate of step 1: Acetyl-CoA <=> Acetyl-[acyl-carrier protein]. Reaction R01624. No gene is listed for this step.
(4) Acetyl-[acyl-carrier protein] + Malonyl-[acyl-carrier protein] <=> Acetoacetyl-[acp]. Reaction R04355 (fabB, fabF), as in step 1 of module M00083.
  Alternative to steps 3-4: Acetyl-CoA + Malonyl-[acyl-carrier protein] <=> Acetoacetyl-[acp]. Acetyl-CoA + Malonyl-[acyl-carrier protein] <=> Acetoacetyl-[acp] + CoA + CO2 (R10707, EC 2.3.1.180). Catalysed by 3-oxoacyl-[acyl-carrier-protein] synthase III: fabH (BD65_55).

Pyruvate oxidation, pyruvate => acetyl-CoA (module M00307, complete in this genome):
(1) Pyruvate + Thiamin diphosphate => 2-(alpha-Hydroxyethyl)thiamine diphosphate. Pyruvate + Thiamin diphosphate <=> 2-(alpha-Hydroxyethyl)thiamine diphosphate + CO2 (R00014, EC 1.2.4.1, 2.2.1.6). Catalysed by pyruvate dehydrogenase E1 component: aceE (BD65_2580); acetolactate synthase I/II/III large subunit: ilvB, alsS; acetolactate synthase I/III small subunit: ilvN; acetolactate synthase II small subunit: ilvM.
(2) 2-(alpha-Hydroxyethyl)thiamine diphosphate + Enzyme N6-(lipoyl)lysine <=> [Dihydrolipoyllysine-residue acetyltransferase] S-acetyldihydrolipoyllysine + Thiamin diphosphate (R03270, EC 1.2.4.1). Catalysed by pyruvate dehydrogenase E1 component: aceE.
(3) [Dihydrolipoyllysine-residue acetyltransferase] S-acetyldihydrolipoyllysine => Acetyl-CoA + Enzyme N6-(dihydrolipoyl)lysine. Acetyl-CoA + Enzyme N6-(dihydrolipoyl)lysine <=> CoA + [Dihydrolipoyllysine-residue acetyltransferase] S-acetyldihydrolipoyllysine (R02569, EC 2.3.1.12). Catalysed by pyruvate dehydrogenase E2 component (dihydrolipoyllysine-residue acetyltransferase): aceF (BD65_2581).
  Alternative to steps 1-3: Pyruvate <=> Acetyl-CoA. Pyruvate + CoA + NAD+ <=> Acetyl-CoA + CO2 + NADH + H+ (R00209, EC 1.2.1.104). Catalysed by pyruvate dehydrogenase E1 component: aceE; dihydrolipoyl dehydrogenase: BD65_1813, lpdA; pyruvate dehydrogenase E2 component (dihydrolipoyllysine-residue acetyltransferase): aceF. Alternatively: 2 Reduced ferredoxin + Acetyl-CoA + CO2 + 2 H+ <=> 2 Oxidized ferredoxin + Pyruvate + CoA (R01196, EC 1.2.7.1). Catalysed by pyruvate-ferredoxin/flavodoxin oxidoreductase: nifJ (BD65_391). Alternatively: Pyruvate + CoA + Oxidized flavodoxin <=> Acetyl-CoA + CO2 + Reduced flavodoxin (R10866, EC 1.2.8.1). Catalysed by pyruvate-ferredoxin/flavodoxin oxidoreductase: nifJ.
(4) Enzyme N6-(dihydrolipoyl)lysine <=> Enzyme N6-(lipoyl)lysine. Reaction R07618 (BD65_1813, lpdA), as in step 6 of module M00009.

Glycogen biosynthesis, glucose-1P => glycogen/starch (module M00854, complete in this genome):
(1) D-Glucose 1-phosphate <=> UDP-glucose. UTP + D-Glucose 1-phosphate <=> Diphosphate + UDP-glucose (R00289, EC 2.7.7.9). Catalysed by UTP--glucose-1-phosphate uridylyltransferase: galU (BD65_3165), BD65_3166; UTP---glucose-1-phosphate uridylyltransferase: BD65_2941.
(2) UDP-glucose <=> Amylose. Reaction R00292. No gene is listed for this step.
(3) From the substrate of step 1: D-Glucose 1-phosphate <=> ADP-glucose. ATP + D-Glucose 1-phosphate <=> Diphosphate + ADP-glucose (R00948, EC 2.7.7.27). Catalysed by glucose-1-phosphate adenylyltransferase: glgC (BD65_2119).
(4) ADP-glucose <=> Amylose. ADP-glucose + Amylose <=> ADP + Amylose (R02421, EC 2.4.1.21). Catalysed by starch synthase: glgA (BD65_2120).
(5) Amylose <=> Starch (R02110, EC 2.4.1.18). Catalysed by 1,4-alpha-glucan branching enzyme: glgB (BD65_2117).

Lipoic acid biosynthesis, plants and bacteria, octanoyl-ACP => dihydrolipoyl-E2/H (module M00881, complete in this genome):
(1) Octanoyl-[acp] <=> [Lipoyl-carrier protein E2]-N6-octanoyl-L-lysine. Octanoyl-[acp] + Lipoyl-carrier protein E2 <=> [Lipoyl-carrier protein E2]-N6-octanoyl-L-lysine + Acyl-carrier protein (R12427, EC 2.3.1.181). Catalysed by lipoyl(octanoyl) transferase: lipB (BD65_2961).
(2) [Lipoyl-carrier protein E2]-N6-octanoyl-L-lysine <=> Enzyme N6-(dihydrolipoyl)lysine. [Lipoyl-carrier protein E2]-N6-octanoyl-L-lysine + [Fe-S] cluster scaffold protein carrying a [4Fe-4S]2+ cluster + 2 S-Adenosyl-L-methionine + 2 Reduced [2Fe-2S] ferredoxin + 8 H+ <=> Enzyme N6-(dihydrolipoyl)lysine + [Fe-S] cluster scaffold protein + 2 Hydrogen sulfide + 4 Fe2+ + 2 L-Methionine + 2 5'-Deoxyadenosine + 2 Oxidized [2Fe-2S] ferredoxin (R12423, EC 2.8.1.8). Catalysed by lipoyl synthase: lipA (BD65_2960).
(3) From the substrate of step 1: Octanoyl-[acp] <=> [Glycine cleavage system H]-N6-octanoyl-L-lysine. Octanoyl-[acp] + Glycine cleavage system H <=> [Glycine cleavage system H]-N6-octanoyl-L-lysine + Acyl-carrier protein (R12428, EC 2.3.1.181). Catalysed by lipoyl(octanoyl) transferase: lipB.
(4) [Glycine cleavage system H]-N6-octanoyl-L-lysine <=> Dihydrolipoylprotein. [Glycine cleavage system H]-N6-octanoyl-L-lysine + [Fe-S] cluster scaffold protein carrying a [4Fe-4S]2+ cluster + 2 S-Adenosyl-L-methionine + 2 Reduced [2Fe-2S] ferredoxin + 8 H+ <=> Dihydrolipoylprotein + [Fe-S] cluster scaffold protein + 2 Hydrogen sulfide + 4 Fe2+ + 2 L-Methionine + 2 5'-Deoxyadenosine + 2 Oxidized [2Fe-2S] ferredoxin (R12424, EC 2.8.1.8). Catalysed by lipoyl synthase: lipA.

dTDP-D-Fuc4NAc biosynthesis, Glc-1P => dTDP-D-Fuc4NAc (module M01025, complete in this genome):
(1) D-Glucose 1-phosphate <=> dTDP-glucose. dTTP + D-Glucose 1-phosphate <=> Diphosphate + dTDP-glucose (R02328, EC 2.7.7.24). Catalysed by glucose-1-phosphate thymidylyltransferase: rfbA (BD65_1773).
(2) dTDP-glucose <=> dTDP-4-oxo-6-deoxy-D-glucose. dTDP-glucose <=> dTDP-4-oxo-6-deoxy-D-glucose + H2O (R06513, EC 4.2.1.46). Catalysed by dTDP-glucose 4,6-dehydratase: rfbB (BD65_1774).
(3) dTDP-4-oxo-6-deoxy-D-glucose <=> dTDP-4-amino-4,6-dideoxy-D-galactose. dTDP-4-amino-4,6-dideoxy-D-galactose + 2-Oxoglutarate <=> dTDP-4-oxo-6-deoxy-D-glucose + L-Glutamate (R04438, EC 2.6.1.59). Catalysed by dTDP-4-amino-4,6-dideoxygalactose transaminase: wecE (BD65_1771).
(4) dTDP-4-amino-4,6-dideoxy-D-galactose <=> dTDP-4-acetamido-4,6-dideoxy-alpha-D-galactose. Acetyl-CoA + dTDP-4-amino-4,6-dideoxy-D-galactose <=> CoA + dTDP-4-acetamido-4,6-dideoxy-alpha-D-galactose (R10142, EC 2.3.1.210). Catalysed by dTDP-4-amino-4,6-dideoxy-D-galactose acyltransferase: wecD (BD65_1772).

Serine biosynthesis, glycerate-3P => serine (module M00020, complete in this genome):
(1) 3-Phospho-D-glycerate <=> 3-Phosphonooxypyruvate. 3-Phospho-D-glycerate + NAD+ <=> 3-Phosphonooxypyruvate + NADH + H+ (R01513, EC 1.1.1.95). Catalysed by D-3-phosphoglycerate dehydrogenase / 2-oxoglutarate reductase: serA (BD65_1284).
(2) 3-Phosphonooxypyruvate <=> O-Phospho-L-serine. O-Phospho-L-serine + 2-Oxoglutarate <=> 3-Phosphonooxypyruvate + L-Glutamate (R04173, EC 2.6.1.52). Catalysed by phosphoserine aminotransferase: serC.
(3) O-Phospho-L-serine <=> L-Serine. O-Phospho-L-serine + H2O <=> L-Serine + Orthophosphate (R00582, EC 3.1.3.3). Catalysed by phosphoserine phosphatase: serB (BD65_2480).

Phenylalanine biosynthesis, chorismate => phenylpyruvate => phenylalanine (module M00024, complete in this genome):
(1) Chorismate <=> Prephenate (R01715, EC 5.4.99.5). Catalysed by chorismate mutase: BD65_976; chorismate mutase / prephenate dehydratase: BD65_2733; chorismate mutase / prephenate dehydrogenase: tyrA (BD65_2732).
(2) Prephenate <=> Phenylpyruvate. Prephenate <=> Phenylpyruvate + H2O + CO2 (R01373, EC 4.2.1.51). Catalysed by chorismate mutase / prephenate dehydratase: BD65_2733.
(3) Phenylpyruvate <=> L-Phenylalanine. L-Phenylalanine + 2-Oxoglutarate <=> Phenylpyruvate + L-Glutamate (R00694, EC 2.6.1.1, 2.6.1.57, 2.6.1.9). Catalysed by aspartate aminotransferase: aspC (BD65_3264); histidinol-phosphate aminotransferase: hisC; aromatic-amino-acid transaminase: tyrB (BD65_1574).

Tyrosine biosynthesis, chorismate => HPP => tyrosine (module M00025, complete in this genome):
(1) Chorismate <=> Prephenate. Reaction R01715 (BD65_976, BD65_2733, tyrA), as in step 1 of module M00024.
(2) Prephenate <=> 3-(4-Hydroxyphenyl)pyruvate. Prephenate + NAD+ <=> 3-(4-Hydroxyphenyl)pyruvate + CO2 + NADH + H+ (R01728, EC 1.3.1.12). Catalysed by chorismate mutase / prephenate dehydrogenase: tyrA.
(3) 3-(4-Hydroxyphenyl)pyruvate <=> L-Tyrosine. L-Tyrosine + 2-Oxoglutarate <=> 3-(4-Hydroxyphenyl)pyruvate + L-Glutamate (R00734, EC 2.6.1.1, 2.6.1.57, 2.6.1.9). Catalysed by aspartate aminotransferase: aspC; histidinol-phosphate aminotransferase: hisC; aromatic-amino-acid transaminase: tyrB.

Proline biosynthesis, glutamate => proline (module M00015, complete in this genome):
(1) L-Glutamate <=> L-Glutamyl 5-phosphate. ATP + L-Glutamate <=> ADP + L-Glutamyl 5-phosphate (R00239, EC 2.7.2.11). Catalysed by glutamate 5-kinase: proB (BD65_2772).
(2) L-Glutamyl 5-phosphate <=> L-Glutamate 5-semialdehyde. L-Glutamate 5-semialdehyde + Orthophosphate + NADP+ <=> L-Glutamyl 5-phosphate + NADPH + H+ (R03313, EC 1.2.1.41). Catalysed by glutamate-5-semialdehyde dehydrogenase: proA (BD65_2773).
(3) L-Glutamate 5-semialdehyde <=> (S)-1-Pyrroline-5-carboxylate. L-Glutamate 5-semialdehyde <=> (S)-1-Pyrroline-5-carboxylate + H2O (R03314). Non-enzymatic.
(4) (S)-1-Pyrroline-5-carboxylate <=> L-Proline. L-Proline + NADP+ <=> (S)-1-Pyrroline-5-carboxylate + NADPH + H+ (R01251, EC 1.5.1.2). Catalysed by pyrroline-5-carboxylate reductase: proC (BD65_1312).

Dissimilatory nitrate reduction, nitrate => ammonia (module M00530, complete in this genome):
(1) Nitrate <=> Nitrite. Nitrite + Acceptor + H2O <=> Nitrate + Reduced acceptor (R00798, EC 1.7.99.-). Catalysed by nitrate reductase (cytochrome): napA (BD65_970); nitrate reductase (cytochrome), electron transfer subunit: BD65_969. Alternatively: 2 Ferrocytochrome + Nitrate <=> 2 Ferricytochrome + Nitrite + H2O (R03071, EC 1.9.6.1). Catalysed by nitrate reductase (cytochrome): napA.
(2) Nitrite <=> Ammonia. Ammonia + 3 NAD+ + 2 H2O <=> Nitrite + 3 NADH + 3 H+ (R00787, EC 1.7.1.15). Catalysed by nitrite reductase (NADH) large subunit: nirB (BD65_2167); nitrite reductase (NADH) small subunit: nirD (BD65_2166).

Phosphatidylethanolamine (PE) biosynthesis, PA => PS => PE (module M00093, complete in this genome):
(1) Phosphatidate <=> CDP-diacylglycerol. CTP + Phosphatidate <=> Diphosphate + CDP-diacylglycerol (R01799, EC 2.7.7.41). Catalysed by phosphatidate cytidylyltransferase: cdsA (BD65_1189).
(2) CDP-diacylglycerol <=> Phosphatidylserine. CDP-diacylglycerol + L-Serine <=> CMP + Phosphatidylserine (R01800, EC 2.7.8.8). Catalysed by CDP-diacylglycerol---serine O-phosphatidyltransferase: pssA (BD65_1155).
(3) Phosphatidylserine <=> Phosphatidylethanolamine. Phosphatidylserine <=> Phosphatidylethanolamine + CO2 (R02055, EC 4.1.1.65). Catalysed by phosphatidylserine decarboxylase: psd (BD65_2282).

Arginine biosynthesis, ornithine => arginine (module M00844, complete in this genome):
(1) Carbamoyl phosphate + L-Ornithine <=> L-Citrulline. Carbamoyl phosphate + L-Ornithine <=> Orthophosphate + L-Citrulline (R01398, EC 2.1.3.3). Catalysed by ornithine carbamoyltransferase: argF (BD65_2387).
(2) L-Citrulline + L-Aspartate <=> N-(L-Arginino)succinate. ATP + L-Citrulline + L-Aspartate <=> AMP + Diphosphate + N-(L-Arginino)succinate (R01954, EC 6.3.4.5). Catalysed by argininosuccinate synthase: argG (BD65_1823).
(3) N-(L-Arginino)succinate <=> L-Arginine + Fumarate. N-(L-Arginino)succinate <=> Fumarate + L-Arginine (R01086, EC 4.3.2.1). Catalysed by argininosuccinate lyase: argH (BD65_1822).

Cysteine biosynthesis, serine => cysteine (module M00021, complete in this genome):
(1) L-Serine <=> O-Acetyl-L-serine. L-Serine + Acetyl-CoA <=> O-Acetyl-L-serine + CoA (R00586, EC 2.3.1.30). Catalysed by serine O-acetyltransferase: cysE (BD65_1903).
(2) O-Acetyl-L-serine + Hydrogen sulfide <=> L-Cysteine. O-Acetyl-L-serine + Hydrogen sulfide <=> L-Cysteine + Acetate (R00897, EC 2.5.1.47). Catalysed by cysteine synthase: BD65_2183, BD65_2842, cysK (BD65_945).

Cysteine biosynthesis, homocysteine + serine => cysteine (module M00338, complete in this genome):
(1) L-Serine + L-Homocysteine <=> L-Cystathionine. L-Serine + L-Homocysteine <=> L-Cystathionine + H2O (R01290, EC 4.2.1.22). Catalysed by cystathionine beta-synthase: BD65_3185.
(2) L-Cystathionine <=> L-Cysteine. L-Cystathionine + H2O <=> L-Cysteine + Ammonia + 2-Oxobutanoate (R01001, EC 4.4.1.1). Catalysed by cystathionine gamma-lyase: BD65_3184.

Glutathione biosynthesis, glutamate => glutathione (module M00118, complete in this genome):
(1) L-Glutamate <=> gamma-L-Glutamyl-L-cysteine. ATP + L-Glutamate + L-Cysteine <=> ADP + Orthophosphate + gamma-L-Glutamyl-L-cysteine (R00894, EC 6.3.2.2). Catalysed by glutamate---cysteine ligase: gshA (BD65_2719).
(2) gamma-L-Glutamyl-L-cysteine <=> Glutathione. ATP + gamma-L-Glutamyl-L-cysteine + Glycine <=> ADP + Orthophosphate + Glutathione (R00497, EC 6.3.2.3). Catalysed by glutathione synthase: gshB (BD65_1304).

Phosphate acetyltransferase-acetate kinase pathway, acetyl-CoA => acetate (module M00579, complete in this genome):
(1) Acetyl-CoA <=> Acetyl phosphate. Acetyl-CoA + Orthophosphate <=> CoA + Acetyl phosphate (R00230, EC 2.3.1.8). Catalysed by phosphate acetyltransferase: pta (BD65_856).
(2) Acetyl phosphate <=> Acetate. ATP + Acetate <=> ADP + Acetyl phosphate (R00315, EC 2.7.2.1). Catalysed by acetate kinase: ackA (BD65_855).

Glycogen degradation, glycogen => glucose-6P (module M00855, complete in this genome):
(1) Starch <=> D-Glucose 1-phosphate. Starch + Orthophosphate <=> Amylose + D-Glucose 1-phosphate (R02111, EC 2.4.1.1). Catalysed by glycogen phosphorylase: glgP (BD65_2121), glgP (BD65_2127), glgP (BD65_2937); 4-alpha-glucanotransferase: malQ (BD65_2128); glycogen debranching enzyme: glgX (BD65_2118).
(2) D-Glucose 1-phosphate <=> D-Glucose 6-phosphate (R08639, EC 5.4.2.2). Catalysed by phosphoglucomutase: pgm (BD65_3008).

Proline degradation, proline => glutamate (module M00970, complete in this genome):
(1) L-Proline <=> (S)-1-Pyrroline-5-carboxylate. L-Proline + Quinone <=> (S)-1-Pyrroline-5-carboxylate + Hydroquinone (R01253, EC 1.5.5.2). Catalysed by RHH-type transcriptional regulator, proline utilization regulon repressor / proline dehydrogenase / delta 1-pyrroline-5-carboxylate dehydrogenase: BD65_658.
(2) (S)-1-Pyrroline-5-carboxylate <=> L-Glutamate 5-semialdehyde. L-Glutamate 5-semialdehyde <=> (S)-1-Pyrroline-5-carboxylate + H2O (R03314). Non-enzymatic.
(3) L-Glutamate 5-semialdehyde <=> L-Glutamate. L-Glutamate 5-semialdehyde + NADP+ + H2O <=> L-Glutamate + NADPH + H+ (R13148, EC 1.2.1.88). Catalysed by RHH-type transcriptional regulator, proline utilization regulon repressor / proline dehydrogenase / delta 1-pyrroline-5-carboxylate dehydrogenase: BD65_658.

UDP-ManNAcA biosynthesis, UDP-GlcNAc => UDP-ManNAcA (module M01014, complete in this genome):
(1) UDP-N-acetyl-alpha-D-glucosamine <=> UDP-N-acetyl-D-mannosamine (R00420, EC 5.1.3.14). Catalysed by UDP-N-acetylglucosamine 2-epimerase (non-hydrolysing): BD65_1776.
(2) UDP-N-acetyl-D-mannosamine <=> UDP-N-acetyl-D-mannosaminouronate. UDP-N-acetyl-D-mannosamine + 2 NAD+ + H2O <=> UDP-N-acetyl-D-mannosaminouronate + 2 NADH + 2 H+ (R03317, EC 1.1.1.336). Catalysed by UDP-N-acetyl-D-mannosaminuronic acid dehydrogenase: BD65_1775.

Reductive pentose phosphate cycle (Calvin cycle) (module M00165, partly present):
(1) CO2 + D-Ribulose 1,5-bisphosphate <=> 3-Phospho-D-glycerate. Reaction R00024. No gene is listed for this step.
(2) 3-Phospho-D-glycerate <=> 3-Phospho-D-glyceroyl phosphate. Reaction R01512 (BD65_1291), as in step 7 of module M00001.
(3) 3-Phospho-D-glyceroyl phosphate <=> D-Glyceraldehyde 3-phosphate. Reaction R01061 (gap), as in step 6 of module M00001.
(4) D-Glyceraldehyde 3-phosphate <=> Glycerone phosphate. Reaction R01015 (tpiA), as in step 5 of module M00001.
(5) D-Glyceraldehyde 3-phosphate + Glycerone phosphate <=> D-Fructose 1,6-bisphosphate. Reaction R01068 (fbaA), as in step 4 of module M00001.
(6) D-Fructose 1,6-bisphosphate <=> D-Fructose 6-phosphate. Reaction R00762 (glpX, BD65_2329), as in step 8 of module M00003.
(7) D-Fructose 6-phosphate + D-Glyceraldehyde 3-phosphate <=> D-Erythrose 4-phosphate + D-Xylulose 5-phosphate. Reaction R01067 (tkt), as in step 8 of module M00004.
(8) D-Erythrose 4-phosphate + Glycerone phosphate <=> Sedoheptulose 1,7-bisphosphate. Sedoheptulose 1,7-bisphosphate <=> Glycerone phosphate + D-Erythrose 4-phosphate (R01829, EC 4.1.2.13). Catalysed by fructose-bisphosphate aldolase, class II: fbaA.
(9) From the product of step 7: D-Erythrose 4-phosphate + D-Fructose 6-phosphate <=> Sedoheptulose 7-phosphate + D-Glyceraldehyde 3-phosphate. Reaction R08575 (tal), as in step 7 of module M00004.
(10) From the product of step 8: Sedoheptulose 1,7-bisphosphate <=> Sedoheptulose 7-phosphate. Reaction R01845. No gene is listed for this step.
(11) Sedoheptulose 7-phosphate + D-Glyceraldehyde 3-phosphate <=> D-Ribose 5-phosphate + D-Xylulose 5-phosphate. Reaction R01641 (tkt), as in step 6 of module M00004.
(12) D-Ribose 5-phosphate <=> D-Ribulose 5-phosphate. Reaction R01056 (rpiA), as in step 5 of module M00004.
(13) From the product of step 11: D-Xylulose 5-phosphate <=> D-Ribulose 5-phosphate. Reaction R01529 (rpe), as in step 4 of module M00004.
(14) D-Ribulose 5-phosphate <=> D-Ribulose 1,5-bisphosphate. ATP + D-Ribulose 5-phosphate <=> ADP + D-Ribulose 1,5-bisphosphate (R01523, EC 2.7.1.19). Catalysed by phosphoribulokinase: BD65_2184.

Reductive citrate cycle (Arnon-Buchanan cycle) (module M00173, partly present):
(1) Acetyl-CoA <=> Pyruvate. Reaction R01196 (nifJ), as in the alternative to steps 1-3 of module M00307. Alternatively: Reaction R10866 (nifJ), as in the alternative to steps 1-3 of module M00307.
